Valine, leucine and isoleucine biosynthesis - Bacillus thuringiensis serovar kurstaki HD-1
KEGG pathway bthi00290
Organism: Bacillus thuringiensis serovar kurstaki HD-1 (Prokaryotes > Bacteria > Bacilli > Bacillus)
Genes are placed on KEGG's reference pathway by orthology. The organism may not use every step.
Class: Metabolism > Amino acid metabolism

Valine/isoleucine biosynthesis, pyruvate => valine / 2-oxobutanoate => isoleucine (module M00019, complete in this genome)
(1) Pyruvate => (S)-2-Acetolactate. (S)-2-Acetolactate + CO2 <=> 2 Pyruvate (R00226, EC 2.2.1.6). Catalysed by acetolactate synthase I/II/III large subunit: BTK_04965, BTK_08280, BTK_10250; acetolactate synthase I/III small subunit: ilvH (BTK_08285), BTK_10255.
(2) (S)-2-Acetolactate <=> 3-Hydroxy-3-methyl-2-oxobutanoic acid (R05071, EC 1.1.1.86). Catalysed by ketol-acid reductoisomerase: BTK_08290, BTK_10260.
(3) 3-Hydroxy-3-methyl-2-oxobutanoic acid <=> (R)-2,3-Dihydroxy-3-methylbutanoate. (R)-2,3-Dihydroxy-3-methylbutanoate + NADP+ <=> 3-Hydroxy-3-methyl-2-oxobutanoic acid + NADPH + H+ (R04440, EC 1.1.1.86). Catalysed by ketol-acid reductoisomerase: BTK_08290, BTK_10260.
* Alternative to steps 2-3: (S)-2-Acetolactate => (R)-2,3-Dihydroxy-3-methylbutanoate. (R)-2,3-Dihydroxy-3-methylbutanoate + NADP+ <=> (S)-2-Acetolactate + NADPH + H+ (R04439, EC 1.1.1.86). Catalysed by ketol-acid reductoisomerase: BTK_08290, BTK_10260.
(4) (R)-2,3-Dihydroxy-3-methylbutanoate => 3-Methyl-2-oxobutanoic acid. (R)-2,3-Dihydroxy-3-methylbutanoate <=> 3-Methyl-2-oxobutanoic acid + H2O (R04441, EC 4.2.1.9). Catalysed by dihydroxy-acid dehydratase: BTK_10265.
(5) 3-Methyl-2-oxobutanoic acid => L-Valine. L-Valine + 2-Oxoglutarate <=> 3-Methyl-2-oxobutanoic acid + L-Glutamate (R01214, EC 2.6.1.42). Catalysed by branched-chain amino acid aminotransferase: BTK_08275, BTK_10245.
(6) New starting compound: 2-Oxobutanoate => (S)-2-Aceto-2-hydroxybutanoate. Pyruvate + 2-Oxobutanoate <=> (S)-2-Aceto-2-hydroxybutanoate + CO2 (R08648, EC 2.2.1.6). Catalysed by acetolactate synthase I/II/III large subunit: BTK_04965, BTK_08280, BTK_10250; acetolactate synthase I/III small subunit: ilvH, BTK_10255.
(7) (S)-2-Aceto-2-hydroxybutanoate <=> (R)-3-Hydroxy-3-methyl-2-oxopentanoate (R05069, EC 1.1.1.86). Catalysed by ketol-acid reductoisomerase: BTK_08290, BTK_10260.
(8) (R)-3-Hydroxy-3-methyl-2-oxopentanoate <=> (R)-2,3-Dihydroxy-3-methylpentanoate. (R)-2,3-Dihydroxy-3-methylpentanoate + NADP+ <=> (R)-3-Hydroxy-3-methyl-2-oxopentanoate + NADPH + H+ (R05068, EC 1.1.1.86). Catalysed by ketol-acid reductoisomerase: BTK_08290, BTK_10260.
(9) (R)-2,3-Dihydroxy-3-methylpentanoate => (S)-3-Methyl-2-oxopentanoic acid. (R)-2,3-Dihydroxy-3-methylpentanoate <=> (S)-3-Methyl-2-oxopentanoic acid + H2O (R05070, EC 4.2.1.9). Catalysed by dihydroxy-acid dehydratase: BTK_10265.
(10) (S)-3-Methyl-2-oxopentanoic acid => L-Isoleucine. L-Isoleucine + 2-Oxoglutarate <=> (S)-3-Methyl-2-oxopentanoic acid + L-Glutamate (R02199, EC 2.6.1.42). Catalysed by branched-chain amino acid aminotransferase: BTK_08275, BTK_10245.

Leucine biosynthesis, 2-oxoisovalerate => 2-oxoisocaproate (module M00432, complete in this genome)
(1) 3-Methyl-2-oxobutanoic acid + Acetyl-CoA => alpha-Isopropylmalate. alpha-Isopropylmalate + CoA <=> Acetyl-CoA + 3-Methyl-2-oxobutanoic acid + H2O (R01213, EC 2.3.3.13). Catalysed by 2-isopropylmalate synthase: BTK_08295.
(2) alpha-Isopropylmalate <=> (2R,3S)-3-Isopropylmalate. alpha-Isopropylmalate <=> 2-Isopropylmaleate + H2O (R03968, EC 4.2.1.33). Catalysed by 3-isopropylmalate/(R)-2-methylmalate dehydratase large subunit: BTK_08305; 3-isopropylmalate/(R)-2-methylmalate dehydratase small subunit: leuD (BTK_08310). Then: (2R,3S)-3-Isopropylmalate <=> 2-Isopropylmaleate + H2O (R04001, EC 4.2.1.33). Catalysed by 3-isopropylmalate/(R)-2-methylmalate dehydratase large subunit: BTK_08305; 3-isopropylmalate/(R)-2-methylmalate dehydratase small subunit: leuD.
(3) (2R,3S)-3-Isopropylmalate => 4-Methyl-2-oxopentanoate. (2R,3S)-3-Isopropylmalate + NAD+ <=> (2S)-2-Isopropyl-3-oxosuccinate + NADH + H+ (R04426, EC 1.1.1.85). Catalysed by 3-isopropylmalate dehydrogenase: BTK_08300. Then: 4-Methyl-2-oxopentanoate + CO2 <=> (2S)-2-Isopropyl-3-oxosuccinate (R01652). Non-enzymatic.

Isoleucine biosynthesis, pyruvate => 2-oxobutanoate (module M00535, partly present)
(1) Pyruvate => (R)-2-Methylmalate. Reaction R07399. No gene is listed for this step.
(2) (R)-2-Methylmalate => 2-Methylmaleate. (R)-2-Methylmalate <=> 2-Methylmaleate + H2O (R03896, EC 4.2.1.35). Catalysed by 3-isopropylmalate/(R)-2-methylmalate dehydratase large subunit: BTK_08305; 3-isopropylmalate/(R)-2-methylmalate dehydratase small subunit: leuD.
(3) 2-Methylmaleate => D-erythro-3-Methylmalate. 2-Methylmaleate + H2O <=> D-erythro-3-Methylmalate (R03898, EC 4.2.1.35). Catalysed by 3-isopropylmalate/(R)-2-methylmalate dehydratase large subunit: BTK_08305; 3-isopropylmalate/(R)-2-methylmalate dehydratase small subunit: leuD.
(4) D-erythro-3-Methylmalate => 2-Oxobutanoate. 2-Oxobutanoate + CO2 + NADH + H+ <=> D-erythro-3-Methylmalate + NAD+ (R00994, EC 1.1.1.85). Catalysed by 3-isopropylmalate dehydrogenase: BTK_08300.

Further reactions
* L-Threonine => 2-Oxobutanoate. L-Threonine <=> 2-Oxobutanoate + Ammonia (R00996, EC 4.3.1.19). Catalysed by threonine dehydratase: BTK_10270, BTK_13310.
* 3-Methyl-2-oxobutanoic acid => L-Valine. L-Valine + H2O + NAD+ <=> 3-Methyl-2-oxobutanoic acid + Ammonia + NADH + H+ (R01434, EC 1.4.1.9). Catalysed by leucine dehydrogenase: BTK_21995.
* (S)-3-Methyl-2-oxopentanoic acid => L-Isoleucine. L-Isoleucine + NAD+ + H2O <=> (S)-3-Methyl-2-oxopentanoic acid + Ammonia + NADH + H+ (R02196, EC 1.4.1.9). Catalysed by leucine dehydrogenase: BTK_21995.
* L-Leucine <=> 4-Methyl-2-oxopentanoate. L-Leucine + H2O + NAD+ <=> 4-Methyl-2-oxopentanoate + Ammonia + NADH + H+ (R01088, EC 1.4.1.9). Catalysed by leucine dehydrogenase: BTK_21995.
* L-Leucine <=> 4-Methyl-2-oxopentanoate. L-Leucine + 2-Oxoglutarate <=> 4-Methyl-2-oxopentanoate + L-Glutamate (R01090, EC 2.6.1.42). Catalysed by branched-chain amino acid aminotransferase: BTK_08275, BTK_10245.

Compounds on the reference map, across all species
Pyruvate; Acetyl-CoA; 2-Oxobutanoate; L-Leucine; 3-Methyl-2-oxobutanoic acid; L-Valine; L-Threonine; 4-Methyl-2-oxopentanoate; L-Isoleucine; (S)-3-Methyl-2-oxopentanoic acid; 2-Methylmaleate; alpha-Isopropylmalate; (R)-2-Methylmalate; 2-Isopropylmaleate; 3-Hydroxy-3-methyl-2-oxobutanoic acid; (2S)-2-Isopropyl-3-oxosuccinate; (R)-2,3-Dihydroxy-3-methylbutanoate; (2R,3S)-3-Isopropylmalate; (S)-2-Aceto-2-hydroxybutanoate; (R)-2,3-Dihydroxy-3-methylpentanoate; (S)-2-Acetolactate; D-erythro-3-Methylmalate; (R)-3-Hydroxy-3-methyl-2-oxopentanoate

Modules complete in this genome
* Valine/isoleucine biosynthesis, pyruvate => valine / 2-oxobutanoate => isoleucine (M00019)
* Isoleucine biosynthesis, threonine => 2-oxobutanoate => isoleucine (M00570)
* Leucine biosynthesis, 2-oxoisovalerate => 2-oxoisocaproate (M00432)

Related pathways
* Glycine, serine and threonine metabolism; Valine, leucine and isoleucine degradation; Pyruvate metabolism
